# Glycerophospholipid metabolism - Acetivibrio thermocellus DSM 1313
KEGG pathway ctx00564
Organism: Acetivibrio thermocellus DSM 1313 (Prokaryotes > Bacteria > Clostridia > Acetivibrio)
Derived from the reference map by orthology, which does not show that the pathway is active here.
Class: Metabolism > Lipid metabolism

Reactions:
* sn-Glycerol 3-phosphate <=> Glycerone phosphate. sn-Glycerol 3-phosphate + NAD+ <=> Glycerone phosphate + NADH + H+ (R00842, EC 1.1.1.94). Catalysed by glycerol-3-phosphate dehydrogenase (NAD(P)+): Clo1313_1192.
* 1-Acyl-sn-glycerol 3-phosphate => Phosphatidate. Phosphatidate + CoA <=> 1-Acyl-sn-glycerol 3-phosphate + Acyl-CoA (R02241, EC 2.3.1.51). Catalysed by 1-acyl-sn-glycerol-3-phosphate acyltransferase: Clo1313_1511.
* sn-Glycerol 3-phosphate <=> Glycerone phosphate. sn-Glycerol 3-phosphate + NADP+ <=> Glycerone phosphate + NADPH + H+ (R00844, EC 1.1.1.94). Catalysed by glycerol-3-phosphate dehydrogenase (NAD(P)+): Clo1313_1192.
* sn-Glycerol 3-phosphate => 1-Acyl-sn-glycerol 3-phosphate. Acyl phosphate + sn-Glycerol 3-phosphate <=> 1-Acyl-sn-glycerol 3-phosphate + Orthophosphate (R12241, EC 2.3.1.275). Catalysed by acyl phosphate:glycerol-3-phosphate acyltransferase: Clo1313_1191.

Other genes on the map:
* Clo1313_0742: phospholipase
